1450520.3 (emmamglass/ProbioticsAndWomensHealth): Glycerolipid metabolism
Organism: Corynebacterium diphtheriae bv. mitis str. ISS 3319
8 reactions and 18 genes.
The model file names no subsystems; reactions are grouped by the subsystem or pathway that their identifiers have in BiGG, VMH, KEGG or MetaCyc, so a group may be only a fragment of its pathway.
The model names genes by KEGG entries, such as cuc:CULC809_01812. These are probably homologs, not this organism's own genes.

1. Triacylglycerol acylhydrolase (rxn15315_c), EC 3.1.1.3
   Triglyceride + H2O <-> 1,2-Diacyl-sn-glycerol + Fatty acid + H+  (cytosol)
   Genes: cuc:CULC809_01812 or mab:MAB_4351 or cgt:cgR_1543 or cds:CDC7B_0079

2. Acyl-Coa:1,2-Diacyl-Sn-Glycerol O-Acyltransferase (rxn06145_c), EC 2.3.1.20
   CoA + Triglyceride <-> Acyl-CoA + 1,2-Diacyl-sn-glycerol  (cytosol)
   Genes: caqu:CAQU_11905 or cmv:CMUST_11795 or cted:CTEST_01425 or cdh:CDB402_2058 or goq:ACH46_01160

3. Diacylglycerol Acylhydrolase (rxn15536_c), EC 3.1.1.3, 3.1.1.79
   1,2-Diacyl-sn-glycerol + H2O <-> Carboxylic acid + Glyceride + H+  (cytosol)
   Genes: cuc:CULC809_01812 or mab:MAB_4351 or cgt:cgR_1543 or cds:CDC7B_0079

4. Monoacylglycerol Acylhydrolase (rxn15667_c), EC 3.1.1.23, 3.1.1.79
   H2O + Glyceride <-> Glycerol + Carboxylic acid + H+  (cytosol)
   Genes: ddh:Desde_0378 or dch:SY84_03105

5. Glycerol:Nad+ 2-Oxidoreductase (rxn00762_c), EC 1.1.1.6
   NAD + Glycerol <-> NADH + H+ + Glycerone  (cytosol)
   Genes: cds:CDC7B_1852

6. ATP:glycerol 3-phosphotransferase (rxn00615_c), EC 2.7.1.30
   ATP + Glycerol <-> ADP + H+ + Glycerol-3-phosphate  (cytosol)
   Genes: cdi:DIP2235

7. Sn-Glycerol-3-Phosphate Phosphohydrolase (rxn00610_c), EC 3.1.3.21
   Glycerol-3-phosphate + H2O -> Glycerol + Phosphate  (cytosol)
   Genes: gom:D7316_01316 or cdz:CD31A_1190 or vpn:A21D_00453

8. ATP:1,2-diacylglycerol 3-phosphotransferase (rxn06139_c), EC 2.7.1.107
   ATP + 1,2-Diacyl-sn-glycerol <-> ADP + H+ + 1,2-diacyl-sn-glycerol 3-phosphate  (cytosol)
   Genes: bcn:Bcen_1660 or mgry:MSR1_35020

Genes: cuc:CULC809_01812, mab:MAB_4351, cgt:cgR_1543, cds:CDC7B_0079, ddh:Desde_0378, dch:SY84_03105, gom:D7316_01316, cdz:CD31A_1190, vpn:A21D_00453, caqu:CAQU_11905, cmv:CMUST_11795, cted:CTEST_01425, cdh:CDB402_2058, goq:ACH46_01160, cds:CDC7B_1852, bcn:Bcen_1660, mgry:MSR1_35020, cdi:DIP2235